# Phosphatidylcholine Biosynthesis PC(16:1(9Z)/18:3(6Z,9Z,12Z)) (SMP0014341, PW015212)

Organism: Homo sapiens
Category: Metabolite Pathway / Metabolic

## Summary
Phosphatidylcholines (PC) are a class of phospholipids that incorporate a phosphocholine headgroup into a diacylglycerol backbone. They are the most abundant phospholipid in eukaryotic cell membranes and has both structural and signalling roles. In eukaryotes, there exist two phosphatidylcholine biosynthesis pathways: the Kennedy pathway and the methylation pathway. The Kennedy pathway begins with the direct phosphorylation of free choline into phosphocholine followed by conversion into CDP-choline and subsequently phosphatidylcholine. It is the major synthesis route in animals. The methylation pathway involves the 3 successive methylations of phosphatidylethanolamine to form phosphatidylcholine. The first reaction of the Kennedy pathway involves the cytosol-localized enzyme choline/ethanolamine kinase catalyzing the conversion of choline into phosphocholine. Second, choline-phosphate cytidylyltransferase, localized to the endoplasmic reticulum membrane, catalyzes the conversion of phosphocholine to CDP-choline. Last, choline/ethanolaminephosphotransferase catalyzes phosphatidylcholine biosynthesis from CDP-choline. It requires either magnesium or manganese ions as cofactors. A parallel Kennedy pathway forms phosphatidylethanolamine from ethanolamine - the only difference being a different enzyme, ethanolamine-phosphate cytidylyltransferase, catalyzing the second step. Phosphatidylethanolamine is also synthesized from phosphatidylserine in the mitochondrial membrane by phosphatidylserine decarboxylase. Phosphatidylethanolamine funnels into the methylation pathway in which phosphatidylethanolamine N-methyltransferase (PEMT) then catalyzes three sequential N-methylation steps to convert phosphatidylethanolamine to phosphatidylcholine. PEMT uses S-adenosyl-L-methionine as a methyl donor.

## Steps
1. PS(16:1(9Z)/18:3(6Z,9Z,12Z)) => Carbon dioxide + PE(16:1(9Z)/18:3(6Z,9Z,12Z)); enzyme: Phosphatidylserine decarboxylase proenzyme (PISD)
2. PE(16:1(9Z)/18:3(6Z,9Z,12Z)) + S-Adenosylmethionine => S-Adenosylhomocysteine + PE-NMe(16:1(9Z)/18:3(6Z,9Z,12Z)); enzyme: Phosphatidylethanolamine N-methyltransferase (PEMT)
3. PE-NMe(16:1(9Z)/18:3(6Z,9Z,12Z)) + S-Adenosylmethionine => S-Adenosylhomocysteine + PE-NMe2(16:1(9Z)/18:3(6Z,9Z,12Z)); enzyme: Phosphatidylethanolamine N-methyltransferase (PEMT); EC 2.1.1.71
4. PE-NMe2(16:1(9Z)/18:3(6Z,9Z,12Z)) + S-Adenosylmethionine => S-Adenosylhomocysteine + PC(16:1(9Z)/18:3(6Z,9Z,12Z)); enzyme: Phosphatidylethanolamine N-methyltransferase (PEMT); EC 2.1.1.71
5. Ethanolamine + Adenosine triphosphate => Adenosine diphosphate + Hydrogen Ion + O-Phosphoethanolamine; enzyme: Choline kinase alpha (CHKA); EC 2.7.1.82
6. Cytidine triphosphate + O-Phosphoethanolamine => CDP-Ethanolamine + Pyrophosphate; enzyme: Ethanolamine-phosphate cytidylyltransferase (PCYT2); EC 2.7.7.14
7. CDP-Ethanolamine + DG(16:1(9Z)/18:3(6Z,9Z,12Z)/0:0) => Cytidine monophosphate + PE(16:1(9Z)/18:3(6Z,9Z,12Z)); enzyme: Choline/ethanolaminephosphotransferase 1 (CEPT1)
8. Choline + Adenosine triphosphate => Adenosine diphosphate + Phosphorylcholine; enzyme: Choline kinase alpha (CHKA)
9. Cytidine triphosphate + Phosphorylcholine => CDP-Choline + Pyrophosphate; enzyme: Choline-phosphate cytidylyltransferase A (PCYT1A); EC 2.7.7.15
10. CDP-Choline + DG(16:1(9Z)/18:3(6Z,9Z,12Z)/0:0) => Cytidine monophosphate + Hydrogen Ion + PC(16:1(9Z)/18:3(6Z,9Z,12Z)); enzyme: Choline/ethanolaminephosphotransferase 1 (CEPT1)

## Proteins
Phosphatidylethanolamine N-methyltransferase (PEMT, Q9UBM1); Phosphatidylserine decarboxylase proenzyme (PISD, Q9UG56); Ethanolamine-phosphate cytidylyltransferase (PCYT2, Q99447); Choline/ethanolaminephosphotransferase 1 (CEPT1, Q9Y6K0); Choline kinase alpha (CHKA, P35790); Choline-phosphate cytidylyltransferase A (PCYT1A, P49585)

## Metabolites
Adenosine diphosphate; Adenosine triphosphate; CDP-Choline; CDP-Ethanolamine; Carbon dioxide; Choline; Cytidine monophosphate; Cytidine triphosphate; DG(16:1(9Z)/18:3(6Z,9Z,12Z)/0:0); Ethanolamine; Hydrogen Ion; O-Phosphoethanolamine; PC(16:1(9Z)/18:3(6Z,9Z,12Z)); PE(16:1(9Z)/18:3(6Z,9Z,12Z)); PE-NMe(16:1(9Z)/18:3(6Z,9Z,12Z)); PE-NMe2(16:1(9Z)/18:3(6Z,9Z,12Z)); PS(16:1(9Z)/18:3(6Z,9Z,12Z)); Phosphorylcholine; Pyrophosphate; S-Adenosylhomocysteine; S-Adenosylmethionine

## References
PMID 19915674, PMID 22791820, PMID 10893425, PMID 24387990, PMID 24387991, PMID 7918629, PMID 9083101, PMID 14702039